One subsystem of EMBL GEMs Bacteroides fluxus YIT 12057, a genome-scale metabolic model of Bacteroides fluxus YIT 12057: 4 reactions and 2 genes.
The model file names no subsystems; reactions are grouped by the subsystem or pathway that their identifiers have in BiGG, VMH, KEGG or MetaCyc, so a group may be only a fragment of its pathway.

- Alpha-D-Galactose 1-phosphate + H+ + UTP <-> Diphosphate + UDPgalactose in the cytosol. Galactose 1 phosphate uridylyltransferase (EC 2.7.7.64), no gene assigned.
- H2O + Raffinose -> D-Galactose + Sucrose in the cytosol. Raffinose galactohydrolase (EC 3.2.1.22), encoded by HMPREF9446_RS17005 [WP_009126972_1].
- H2O + Tryptophanyl-beta-D-glucuronide -> D-Glucuronate + H+ + L-Tryptophan in the cytosol. Beta-glucuronidase (tryptophanyl), encoded by HMPREF9446_RS02625 [WP_009123847_1].
- L-Tryptophan + UDP-D-glucuronate <-> UDP + Tryptophanyl-beta-D-glucuronide in the cytosol. Glucuronosyltransferase (tryptophanyl), no gene assigned.

Subsystem: Galactose metabolism